UMP biosynthesis III in an organism or community that the file does not name
Subsystem of output_pathwaytools_LF82 (PaulineGHG/aucomana), a genome-scale metabolic model of an organism or community that the file does not name. It holds 5 reactions and 7 genes.

reaction | equation | compartment | EC | gene rule | PMID
CARBPSYN-RXN: Carbamoyl-phosphate synthase | 2 ATP + hydrogencarbonate + L-glutamine + H2O -> L-glutamate + carbamoyl phosphate + 2 ADP + phosphate + 2 H+ | cytosol | - | (LF82_0265) or (LF82_0266) | -
ASPCARBTRANS-RXN: Aspartate carbamoyltransferase | L-aspartate + carbamoyl phosphate <-> H+ + phosphate + N-carbamoyl-L-aspartate | cytosol | - | (LF82_1791) or (LF82_1798) | -
DIHYDROOROT-RXN: Dihydroorotase | (S)-dihydroorotate + H2O <-> H+ + N-carbamoyl-L-aspartate | cytosol | - | LF82_1792 | -
OROPRIBTRANS-RXN: Orotate phosphoribosyltransferase | orotidine 5'-phosphate + diphosphate <-> 5-phospho-α-D-ribose 1-diphosphate + orotate | cytosol | - | LF82_1794 | -
OROTPDECARB-RXN: Orotidine 5'-phosphate decarboxylase | H+ + orotidine 5'-phosphate -> CO2 + UMP | cytosol | - | LF82_1795 | -

Genes: LF82_1791, LF82_1798, LF82_0265, LF82_0266, LF82_1792, LF82_1794, LF82_1795